# Cardiolipin Biosynthesis CL(i-12:0/13:0/15:0/15:0) (SMP0227899)

Organism: Homo sapiens
Category: Metabolite Pathway / Metabolic

## Summary
Cardiolipin (CL) is an important component of the inner mitochondrial membrane where it constitutes about 20% of the total lipid composition. It is essential for the optimal function of numerous enzymes that are involved in mitochondrial energy metabolism (Wikipedia). Cardiolipin biosynthesis occurs mainly in the mitochondria, but there also exists an alternative synthesis route for CDP-diacylglycerol that takes place in the endoplasmic reticulum. This second route may supplement this pathway. All membrane-localized enzymes are coloured dark green in the image. First, dihydroxyacetone phosphate (or glycerone phosphate) from glycolysis is used by the cytosolic enzyme glycerol-3-phosphate dehydrogenase [NAD(+)] to synthesize sn-glycerol 3-phosphate. Second, the mitochondrial outer membrane enzyme glycerol-3-phosphate acyltransferase esterifies an acyl-group to the sn-1 position of sn-glycerol 3-phosphate to form 1-acyl-sn-glycerol 3-phosphate (lysophosphatidic acid or LPA). Third, the enzyme 1-acyl-sn-glycerol-3-phosphate acyltransferase converts LPA into phosphatidic acid (PA or 1,2-diacyl-sn-glycerol 3-phosphate) by esterifying an acyl-group to the sn-2 position of the glycerol backbone. PA is then transferred to the inner mitochondrial membrane to continue cardiolipin synthesis. Fourth, magnesium-dependent phosphatidate cytidylyltransferase catalyzes the conversion of PA into CDP-diacylglycerol. Fifth, CDP-diacylglycerol--glycerol-3-phosphate 3-phosphatidyltransferase synthesizes phosphatidylglycerophosphate (PGP). Sixth, phosphatidylglycerophosphatase and protein-tyrosine phosphatase dephosphorylates PGP to form phosphatidylglycerol (PG). Last, cardiolipin synthase catalyzes the synthesis of cardiolipin by transferring a phosphatidyl group from a second CDP-diacylglycerol to PG. It requires a divalent metal cation cofactor.

## Proteins
Glycerol-3-phosphate dehydrogenase [NAD(+)], cytoplasmic (GPD1, P21695); 1-Acyl-sn-glycerol-3-phosphate acyltransferase epsilon (AGPAT5, Q9NUQ2); Phosphatidate cytidylyltransferase 2 (CDS2, O95674); CDP-diacylglycerol--glycerol-3-phosphate 3-phosphatidyltransferase, mitochondrial (PGS1, Q32NB8); Phosphatidylglycerophosphatase and protein-tyrosine phosphatase 1 (PTPMT1, Q8WUK0); Cardiolipin synthase (CRLS1, Q9UJA2); Glycerol-3-phosphate acyltransferase

## Genes in the diagram
GPAM

## Metabolites
CDP-DG(15:0/15:0); Coenzyme A; Cytidine monophosphate; Cytidine triphosphate; Dihydroxyacetone phosphate; Glycerol 3-phosphate; Hydrogen Ion; Isododecanoyl-CoA; LysoPA(i-12:0/0:0); NAD; NADH; PG(16:0/16:0); Phosphate; Pyrophosphate; Tridecanoyl-CoA; Water

## Reactions among these elements
1. Dihydroxyacetone phosphate + NADH => Glycerol 3-phosphate + NAD; catalyst: Glycerol-3-phosphate dehydrogenase [NAD(+)], cytoplasmic (GPD1)
2. Isododecanoyl-CoA + Glycerol 3-phosphate => Coenzyme A + LysoPA(i-12:0/0:0); catalyst: Glycerol-3-phosphate acyltransferase (GPAM)

## References
PMID 16678169, PMID 21173190, PMID 22409430, PMID 18238778, PMID 16460752, PMID 24549054, PMID 7772607, PMID 14702039, PMID 17974005